One subsystem of L2CBR_iJR904.glc.xml.l3fbc (SystemsBioinformatics/cbmpy), a genome-scale metabolic model of an organism or community that the file does not name: 3 reactions.
The model file names no subsystems; reactions are grouped by the subsystem or pathway that their identifiers have in BiGG, VMH, KEGG or MetaCyc, so a group may be only a fragment of its pathway.

- Dihydroxyacetone phosphate → Methylglyoxal + Phosphate in the cytosol. methylglyoxal synthase (EC 4.2.3.3), no gene assigned.
- Reduced glutathione + Methylglyoxal → (R)-S-Lactoylglutathione in the cytosol. lactoylglutathione lyase (EC 4.4.1.5), no gene assigned.
- H2O + (R)-S-Lactoylglutathione → Reduced glutathione + H+ + D-Lactate in the cytosol. hydroxyacylglutathione hydrolase (EC 3.1.2.6), no gene assigned.

Subsystem: Methylglyoxal Metabolism